Latilactobacillus_sakei_ELA214064_testmultiplegenomes (TheMEMOLab/SalmonMicrobialGenomeAtlas_SMGA): Arginine and proline metabolism
Organism: Latilactobacillus sakei
9 reactions and 7 genes.
The model file names no subsystems; reactions are grouped by the subsystem or pathway that their identifiers have in BiGG, VMH, KEGG or MetaCyc, so a group may be only a fragment of its pathway.

reaction | equation | compartment | EC | gene rule | PMID
L Arginine iminohydrolase | H2O + L-Arginine -> Ammonium + L-Citrulline | cytosol | 3.5.3.6 | Latilactobacillus_sakei_ELA214064__testmultiplegenomes.RAST.CDS.1323 | -
N acetyl L citrulline amidohydrolase | H2O + Naccitr_L <-> Acetate + L-Citrulline | cytosol | 3.5.1.16 | Latilactobacillus_sakei_ELA214064__testmultiplegenomes.RAST.CDS.1159 | -
N2 Acetyl L ornithine amidohydrolase | H2O + N2-Acetyl-L-ornithine <-> Acetate + Ornithine | cytosol | 3.5.1.14, 3.5.1.16 | Latilactobacillus_sakei_ELA214064__testmultiplegenomes.RAST.CDS.1159 | -
Carbamoyl phosphate L ornithine carbamoyltransferase | Carbamoyl phosphate + Ornithine -> H+ + Phosphate + L-Citrulline | cytosol | 2.1.3.3 | Latilactobacillus_sakei_ELA214064__testmultiplegenomes.RAST.CDS.1322 | -
L Proline NAD plus 5 oxidoreductase | NAD+ + L-Proline <-> 2 H+ + NADH + 1-Pyrroline-5-carboxylate | cytosol | 1.5.1.2 | Latilactobacillus_sakei_ELA214064__testmultiplegenomes.RAST.CDS.26 | -
L Proline NADP plus 5 oxidoreductase | NADP+ + L-Proline <-> 2 H+ + NADPH + 1-Pyrroline-5-carboxylate | cytosol | 1.5.1.2 | Latilactobacillus_sakei_ELA214064__testmultiplegenomes.RAST.CDS.26 | -
Agmatine iminohydrolase | H2O + Agmatine -> Ammonium + ncptrc | cytosol | 3.5.3.12 | Latilactobacillus_sakei_ELA214064__testmultiplegenomes.RAST.CDS.865 or Latilactobacillus_sakei_ELA214064__testmultiplegenomes.RAST.CDS.863 | -
Creatinine iminohydrolase | H2O + H+ + Creatinine <-> Ammonium + methhydntn | cytosol | 3.5.4.1, 3.5.4.21 | Latilactobacillus_sakei_ELA214064__testmultiplegenomes.RAST.CDS.403 | -
R03314 | L-Glutamate 5-semialdehyde -> H2O + H+ + 1-Pyrroline-5-carboxylate | cytosol | - | unknown gene | -